# Phosphatidylethanolamine Biosynthesis PE(16:0/22:0) (SMP0015163, PW016035)

Organism: Homo sapiens
Category: Metabolite Pathway / Metabolic

## Description
Phosphatidylethanolamines (PE) are a class of phospholipids that incorporate a phosphoric acid headgroup into a diacylglycerol backbone. They are the second most abundant phospholipid in eukaryotic cell membranes, and contrary to phosphatidylcholine, it is concentrated with phosphatidylserine in the cell membrane's inner leaflet. In Homo sapiens, there exist two phosphatidylethanolamine biosynthesis pathways. In the visualization, all enzymes that are dark green in colour are membrane-localized. The first pathway synthesizes phosphatidylethanolamine from ethanolamine via the Kennedy pathway. First, the cytosol-localized enzyme choline/ethanolamine kinase catalyzes the conversion of choline into phosphocholine. Second, choline-phosphate cytidylyltransferase, localized to the endoplasmic reticulum membrane, catalyzes the conversion of phosphocholine to CDP-choline. Last, choline/ethanolaminephosphotransferase catalyzes phosphatidylcholine biosynthesis from CDP-choline. It requires either magnesium or manganese ions as cofactors. Phosphatidylethanolamine is also synthesized from phosphatidylserine at the mitochondrial inner membrane by phosphatidylserine decarboxylase. Phosphatidylserine, itself, is synthesized using a base-exchange reaction with phosphatidylcholine. This reaction is catalyzed by phosphatidylserine synthase which is located in the endoplasmic reticulum membrane.

## Proteins
Phosphatidylserine synthase 1 (PTDSS1, P48651); Phosphatidylserine decarboxylase proenzyme (PISD, Q9UG56); Ethanolamine-phosphate cytidylyltransferase (PCYT2, Q99447); Choline/ethanolaminephosphotransferase 1 (CEPT1, Q9Y6K0); Choline kinase alpha (CHKA, P35790)

## Metabolites
Adenosine diphosphate; Adenosine triphosphate; CDP-Ethanolamine; Carbon dioxide; Choline; Cytidine monophosphate; Cytidine triphosphate; DG(16:0/22:0/0:0); Ethanolamine; Hydrogen Ion; L-Serine; O-Phosphoethanolamine; PC(16:0/22:0); PE(16:0/22:0); PS(16:0/22:0); Pyrophosphate

## Reactions and transport
1. Ethanolamine + Adenosine triphosphate => Adenosine diphosphate + Hydrogen Ion + O-Phosphoethanolamine; catalyst: Choline kinase alpha (CHKA); EC 2.7.1.82
2. Cytidine triphosphate + O-Phosphoethanolamine => CDP-Ethanolamine + Pyrophosphate; catalyst: Ethanolamine-phosphate cytidylyltransferase (PCYT2); EC 2.7.7.14
3. CDP-Ethanolamine + DG(16:0/22:0/0:0) => Cytidine monophosphate + PE(16:0/22:0); catalyst: Choline/ethanolaminephosphotransferase 1 (CEPT1)
4. PC(16:0/22:0) + L-Serine => Choline + PS(16:0/22:0); catalyst: Phosphatidylserine synthase 1 (PTDSS1); EC 2.7.8.-
5. PS(16:0/22:0) => Carbon dioxide + PE(16:0/22:0); catalyst: Phosphatidylserine decarboxylase proenzyme (PISD)

## Linked pathways
Phosphatidylcholine Biosynthesis via PC(16:0/22:0)

## References
PMID 22791820, PMID 10893425, PMID 19915674, PMID 1618328, PMID 16554811, PMID 15489334, PMID 9083101, PMID 14702039